1-acyl-sn-glycerol-3-phosphate acyltransferase alpha (gene AGPAT1, UniProt Q99943, HMDBP01581, locus 6p21.3); also called 1-AGP acyltransferase 1, 1-AGPAT 1, 1-acylglycerol-3-phosphate O-acyltransferase 1, LPAAT-alpha, Lysophosphatidic acid acyltransferase alpha, Protein G15 (part 73 of 96)

Organism: Homo sapiens

Pathways:
De Novo Triacylglycerol Biosynthesis TG(24:0/20:0/20:5(5Z,8Z,11Z,14Z,17Z)) (SMP20174); De Novo Triacylglycerol Biosynthesis TG(24:0/20:0/22:1(13Z)) (SMP20163); De Novo Triacylglycerol Biosynthesis TG(24:0/20:0/22:2(13Z,16Z)) (SMP20168); De Novo Triacylglycerol Biosynthesis TG(24:0/20:0/22:4(7Z,10Z,13Z,16Z)) (SMP20169); De Novo Triacylglycerol Biosynthesis TG(24:0/20:0/22:5(4Z,7Z,10Z,13Z,16Z)) (SMP20170); De Novo Triacylglycerol Biosynthesis TG(24:0/20:0/22:5(7Z,10Z,13Z,16Z,19Z)) (SMP20175); De Novo Triacylglycerol Biosynthesis TG(24:0/20:0/22:6(4Z,7Z,10Z,13Z,16Z,19Z)) (SMP20176); De Novo Triacylglycerol Biosynthesis TG(24:0/20:0/24:0) (SMP20156); De Novo Triacylglycerol Biosynthesis TG(24:0/20:0/24:1(15Z)) (SMP20164); De Novo Triacylglycerol Biosynthesis TG(24:0/20:1(11Z)/14:1(9Z)) (SMP20304); De Novo Triacylglycerol Biosynthesis TG(24:0/20:1(11Z)/16:1(9Z)) (SMP20305); De Novo Triacylglycerol Biosynthesis TG(24:0/20:1(11Z)/18:1(11Z)) (SMP20306); De Novo Triacylglycerol Biosynthesis TG(24:0/20:1(11Z)/18:1(9Z)) (SMP20307); De Novo Triacylglycerol Biosynthesis TG(24:0/20:1(11Z)/18:2(9Z,12Z)) (SMP20312); De Novo Triacylglycerol Biosynthesis TG(24:0/20:1(11Z)/18:3(6Z,9Z,12Z)) (SMP20313); De Novo Triacylglycerol Biosynthesis TG(24:0/20:1(11Z)/18:3(9Z,12Z,15Z)) (SMP20318); De Novo Triacylglycerol Biosynthesis TG(24:0/20:1(11Z)/18:4(6Z,9Z,12Z,15Z)) (SMP20319); De Novo Triacylglycerol Biosynthesis TG(24:0/20:1(11Z)/20:1(11Z)) (SMP20308); De Novo Triacylglycerol Biosynthesis TG(24:0/20:1(11Z)/20:2(11Z,14Z)) (SMP36993); De Novo Triacylglycerol Biosynthesis TG(24:0/20:1(11Z)/20:3(5Z,8Z,11Z)) (SMP20309); De Novo Triacylglycerol Biosynthesis TG(24:0/20:1(11Z)/20:3(8Z,11Z,14Z)) (SMP36994); De Novo Triacylglycerol Biosynthesis TG(24:0/20:1(11Z)/20:4(5Z,8Z,11Z,14Z)) (SMP20314); De Novo Triacylglycerol Biosynthesis TG(24:0/20:1(11Z)/20:4(8Z,11Z,14Z,17Z)) (SMP20320); De Novo Triacylglycerol Biosynthesis TG(24:0/20:1(11Z)/20:5(5Z,8Z,11Z,14Z,17Z)) (SMP20321); De Novo Triacylglycerol Biosynthesis TG(24:0/20:1(11Z)/22:1(13Z)) (SMP20310); De Novo Triacylglycerol Biosynthesis TG(24:0/20:1(11Z)/22:2(13Z,16Z)) (SMP20315); De Novo Triacylglycerol Biosynthesis TG(24:0/20:1(11Z)/22:4(7Z,10Z,13Z,16Z)) (SMP20316); De Novo Triacylglycerol Biosynthesis TG(24:0/20:1(11Z)/22:5(4Z,7Z,10Z,13Z,16Z)) (SMP20317); De Novo Triacylglycerol Biosynthesis TG(24:0/20:1(11Z)/22:5(7Z,10Z,13Z,16Z,19Z)) (SMP20322); De Novo Triacylglycerol Biosynthesis TG(24:0/20:1(11Z)/22:6(4Z,7Z,10Z,13Z,16Z,19Z)) (SMP20323); De Novo Triacylglycerol Biosynthesis TG(24:0/20:1(11Z)/24:0) (SMP20303); De Novo Triacylglycerol Biosynthesis TG(24:0/20:1(11Z)/24:1(15Z)) (SMP20311); De Novo Triacylglycerol Biosynthesis TG(24:0/20:2(11Z,14Z)/14:1(9Z)) (SMP36995); De Novo Triacylglycerol Biosynthesis TG(24:0/20:2(11Z,14Z)/16:1(9Z)) (SMP36996); De Novo Triacylglycerol Biosynthesis TG(24:0/20:2(11Z,14Z)/18:1(11Z)) (SMP36997); De Novo Triacylglycerol Biosynthesis TG(24:0/20:2(11Z,14Z)/18:1(9Z)) (SMP36998); De Novo Triacylglycerol Biosynthesis TG(24:0/20:2(11Z,14Z)/18:2(9Z,12Z)) (SMP36999); De Novo Triacylglycerol Biosynthesis TG(24:0/20:2(11Z,14Z)/18:3(6Z,9Z,12Z)) (SMP37000); De Novo Triacylglycerol Biosynthesis TG(24:0/20:2(11Z,14Z)/18:3(9Z,12Z,15Z)) (SMP37001); De Novo Triacylglycerol Biosynthesis TG(24:0/20:2(11Z,14Z)/18:4(6Z,9Z,12Z,15Z)) (SMP37002); De Novo Triacylglycerol Biosynthesis TG(24:0/20:2(11Z,14Z)/20:1(11Z)) (SMP37003); De Novo Triacylglycerol Biosynthesis TG(24:0/20:2(11Z,14Z)/20:2(11Z,14Z)) (SMP37004); De Novo Triacylglycerol Biosynthesis TG(24:0/20:2(11Z,14Z)/20:3(5Z,8Z,11Z)) (SMP37005); De Novo Triacylglycerol Biosynthesis TG(24:0/20:2(11Z,14Z)/20:3(8Z,11Z,14Z)) (SMP37006); De Novo Triacylglycerol Biosynthesis TG(24:0/20:2(11Z,14Z)/20:4(5Z,8Z,11Z,14Z)) (SMP37007); De Novo Triacylglycerol Biosynthesis TG(24:0/20:2(11Z,14Z)/20:4(8Z,11Z,14Z,17Z)) (SMP37008); De Novo Triacylglycerol Biosynthesis TG(24:0/20:2(11Z,14Z)/20:5(5Z,8Z,11Z,14Z,17Z)) (SMP37009); De Novo Triacylglycerol Biosynthesis TG(24:0/20:2(11Z,14Z)/22:1(13Z)) (SMP37010); De Novo Triacylglycerol Biosynthesis TG(24:0/20:2(11Z,14Z)/22:2(13Z,16Z)) (SMP37011); De Novo Triacylglycerol Biosynthesis TG(24:0/20:2(11Z,14Z)/22:4(7Z,10Z,13Z,16Z)) (SMP37012); De Novo Triacylglycerol Biosynthesis TG(24:0/20:2(11Z,14Z)/22:5(4Z,7Z,10Z,13Z,16Z)) (SMP37013); De Novo Triacylglycerol Biosynthesis TG(24:0/20:2(11Z,14Z)/22:5(7Z,10Z,13Z,16Z,19Z)) (SMP37014); De Novo Triacylglycerol Biosynthesis TG(24:0/20:2(11Z,14Z)/22:6(4Z,7Z,10Z,13Z,16Z,19Z)) (SMP37015); De Novo Triacylglycerol Biosynthesis TG(24:0/20:2(11Z,14Z)/24:0) (SMP37016); De Novo Triacylglycerol Biosynthesis TG(24:0/20:2(11Z,14Z)/24:1(15Z)) (SMP37017); De Novo Triacylglycerol Biosynthesis TG(24:0/20:3(5Z,8Z,11Z)/14:1(9Z)) (SMP20325); De Novo Triacylglycerol Biosynthesis TG(24:0/20:3(5Z,8Z,11Z)/16:1(9Z)) (SMP20326); De Novo Triacylglycerol Biosynthesis TG(24:0/20:3(5Z,8Z,11Z)/18:1(11Z)) (SMP20327); De Novo Triacylglycerol Biosynthesis TG(24:0/20:3(5Z,8Z,11Z)/18:1(9Z)) (SMP20328); De Novo Triacylglycerol Biosynthesis TG(24:0/20:3(5Z,8Z,11Z)/18:2(9Z,12Z)) (SMP20333); De Novo Triacylglycerol Biosynthesis TG(24:0/20:3(5Z,8Z,11Z)/18:3(6Z,9Z,12Z)) (SMP20334); De Novo Triacylglycerol Biosynthesis TG(24:0/20:3(5Z,8Z,11Z)/18:3(9Z,12Z,15Z)) (SMP20339); De Novo Triacylglycerol Biosynthesis TG(24:0/20:3(5Z,8Z,11Z)/18:4(6Z,9Z,12Z,15Z)) (SMP20340); De Novo Triacylglycerol Biosynthesis TG(24:0/20:3(5Z,8Z,11Z)/20:1(11Z)) (SMP20329); De Novo Triacylglycerol Biosynthesis TG(24:0/20:3(5Z,8Z,11Z)/20:2(11Z,14Z)) (SMP37018); De Novo Triacylglycerol Biosynthesis TG(24:0/20:3(5Z,8Z,11Z)/20:3(5Z,8Z,11Z)) (SMP20330); De Novo Triacylglycerol Biosynthesis TG(24:0/20:3(5Z,8Z,11Z)/20:3(8Z,11Z,14Z)) (SMP37019); De Novo Triacylglycerol Biosynthesis TG(24:0/20:3(5Z,8Z,11Z)/20:4(5Z,8Z,11Z,14Z)) (SMP20335); De Novo Triacylglycerol Biosynthesis TG(24:0/20:3(5Z,8Z,11Z)/20:4(8Z,11Z,14Z,17Z)) (SMP20341); De Novo Triacylglycerol Biosynthesis TG(24:0/20:3(5Z,8Z,11Z)/20:5(5Z,8Z,11Z,14Z,17Z)) (SMP20342); De Novo Triacylglycerol Biosynthesis TG(24:0/20:3(5Z,8Z,11Z)/22:1(13Z)) (SMP20331); De Novo Triacylglycerol Biosynthesis TG(24:0/20:3(5Z,8Z,11Z)/22:2(13Z,16Z)) (SMP20336); De Novo Triacylglycerol Biosynthesis TG(24:0/20:3(5Z,8Z,11Z)/22:4(7Z,10Z,13Z,16Z)) (SMP20337); De Novo Triacylglycerol Biosynthesis TG(24:0/20:3(5Z,8Z,11Z)/22:5(4Z,7Z,10Z,13Z,16Z)) (SMP20338); De Novo Triacylglycerol Biosynthesis TG(24:0/20:3(5Z,8Z,11Z)/22:5(7Z,10Z,13Z,16Z,19Z)) (SMP20343); De Novo Triacylglycerol Biosynthesis TG(24:0/20:3(5Z,8Z,11Z)/22:6(4Z,7Z,10Z,13Z,16Z,19Z)) (SMP20344); De Novo Triacylglycerol Biosynthesis TG(24:0/20:3(5Z,8Z,11Z)/24:0) (SMP20324); De Novo Triacylglycerol Biosynthesis TG(24:0/20:3(5Z,8Z,11Z)/24:1(15Z)) (SMP20332); De Novo Triacylglycerol Biosynthesis TG(24:0/20:3(8Z,11Z,14Z)/14:1(9Z)) (SMP37020); De Novo Triacylglycerol Biosynthesis TG(24:0/20:3(8Z,11Z,14Z)/16:1(9Z)) (SMP37021); De Novo Triacylglycerol Biosynthesis TG(24:0/20:3(8Z,11Z,14Z)/18:1(11Z)) (SMP37022); De Novo Triacylglycerol Biosynthesis TG(24:0/20:3(8Z,11Z,14Z)/18:1(9Z)) (SMP37023); De Novo Triacylglycerol Biosynthesis TG(24:0/20:3(8Z,11Z,14Z)/18:2(9Z,12Z)) (SMP37024); De Novo Triacylglycerol Biosynthesis TG(24:0/20:3(8Z,11Z,14Z)/18:3(6Z,9Z,12Z)) (SMP37025); De Novo Triacylglycerol Biosynthesis TG(24:0/20:3(8Z,11Z,14Z)/18:3(9Z,12Z,15Z)) (SMP37026); De Novo Triacylglycerol Biosynthesis TG(24:0/20:3(8Z,11Z,14Z)/18:4(6Z,9Z,12Z,15Z)) (SMP37027); De Novo Triacylglycerol Biosynthesis TG(24:0/20:3(8Z,11Z,14Z)/20:1(11Z)) (SMP37028); De Novo Triacylglycerol Biosynthesis TG(24:0/20:3(8Z,11Z,14Z)/20:2(11Z,14Z)) (SMP37029); De Novo Triacylglycerol Biosynthesis TG(24:0/20:3(8Z,11Z,14Z)/20:3(5Z,8Z,11Z)) (SMP37030); De Novo Triacylglycerol Biosynthesis TG(24:0/20:3(8Z,11Z,14Z)/20:3(8Z,11Z,14Z)) (SMP37031); De Novo Triacylglycerol Biosynthesis TG(24:0/20:3(8Z,11Z,14Z)/20:4(5Z,8Z,11Z,14Z)) (SMP37032); De Novo Triacylglycerol Biosynthesis TG(24:0/20:3(8Z,11Z,14Z)/20:4(8Z,11Z,14Z,17Z)) (SMP37033); De Novo Triacylglycerol Biosynthesis TG(24:0/20:3(8Z,11Z,14Z)/20:5(5Z,8Z,11Z,14Z,17Z)) (SMP37034); De Novo Triacylglycerol Biosynthesis TG(24:0/20:3(8Z,11Z,14Z)/22:1(13Z)) (SMP37035); De Novo Triacylglycerol Biosynthesis TG(24:0/20:3(8Z,11Z,14Z)/22:2(13Z,16Z)) (SMP37036); De Novo Triacylglycerol Biosynthesis TG(24:0/20:3(8Z,11Z,14Z)/22:4(7Z,10Z,13Z,16Z)) (SMP37037); De Novo Triacylglycerol Biosynthesis TG(24:0/20:3(8Z,11Z,14Z)/22:5(4Z,7Z,10Z,13Z,16Z)) (SMP37038); De Novo Triacylglycerol Biosynthesis TG(24:0/20:3(8Z,11Z,14Z)/22:5(7Z,10Z,13Z,16Z,19Z)) (SMP37039); De Novo Triacylglycerol Biosynthesis TG(24:0/20:3(8Z,11Z,14Z)/22:6(4Z,7Z,10Z,13Z,16Z,19Z)) (SMP37040); De Novo Triacylglycerol Biosynthesis TG(24:0/20:3(8Z,11Z,14Z)/24:0) (SMP37041); De Novo Triacylglycerol Biosynthesis TG(24:0/20:3(8Z,11Z,14Z)/24:1(15Z)) (SMP37042); De Novo Triacylglycerol Biosynthesis TG(24:0/20:4(5Z,8Z,11Z,14Z)/14:1(9Z)) (SMP20430); De Novo Triacylglycerol Biosynthesis TG(24:0/20:4(5Z,8Z,11Z,14Z)/16:1(9Z)) (SMP20431); De Novo Triacylglycerol Biosynthesis TG(24:0/20:4(5Z,8Z,11Z,14Z)/18:1(11Z)) (SMP20432); De Novo Triacylglycerol Biosynthesis TG(24:0/20:4(5Z,8Z,11Z,14Z)/18:1(9Z)) (SMP20433); De Novo Triacylglycerol Biosynthesis TG(24:0/20:4(5Z,8Z,11Z,14Z)/18:2(9Z,12Z)) (SMP20438); De Novo Triacylglycerol Biosynthesis TG(24:0/20:4(5Z,8Z,11Z,14Z)/18:3(6Z,9Z,12Z)) (SMP20439); De Novo Triacylglycerol Biosynthesis TG(24:0/20:4(5Z,8Z,11Z,14Z)/18:3(9Z,12Z,15Z)) (SMP20444); De Novo Triacylglycerol Biosynthesis TG(24:0/20:4(5Z,8Z,11Z,14Z)/18:4(6Z,9Z,12Z,15Z)) (SMP20445); De Novo Triacylglycerol Biosynthesis TG(24:0/20:4(5Z,8Z,11Z,14Z)/20:1(11Z)) (SMP20434); De Novo Triacylglycerol Biosynthesis TG(24:0/20:4(5Z,8Z,11Z,14Z)/20:2(11Z,14Z)) (SMP37043); De Novo Triacylglycerol Biosynthesis TG(24:0/20:4(5Z,8Z,11Z,14Z)/20:3(5Z,8Z,11Z)) (SMP20435); De Novo Triacylglycerol Biosynthesis TG(24:0/20:4(5Z,8Z,11Z,14Z)/20:3(8Z,11Z,14Z)) (SMP37044); De Novo Triacylglycerol Biosynthesis TG(24:0/20:4(5Z,8Z,11Z,14Z)/20:4(5Z,8Z,11Z,14Z)) (SMP20440); De Novo Triacylglycerol Biosynthesis TG(24:0/20:4(5Z,8Z,11Z,14Z)/20:4(8Z,11Z,14Z,17Z)) (SMP20446); De Novo Triacylglycerol Biosynthesis TG(24:0/20:4(5Z,8Z,11Z,14Z)/20:5(5Z,8Z,11Z,14Z,17Z)) (SMP20447); De Novo Triacylglycerol Biosynthesis TG(24:0/20:4(5Z,8Z,11Z,14Z)/22:1(13Z)) (SMP20436); De Novo Triacylglycerol Biosynthesis TG(24:0/20:4(5Z,8Z,11Z,14Z)/22:2(13Z,16Z)) (SMP20441); De Novo Triacylglycerol Biosynthesis TG(24:0/20:4(5Z,8Z,11Z,14Z)/22:4(7Z,10Z,13Z,16Z)) (SMP20442); De Novo Triacylglycerol Biosynthesis TG(24:0/20:4(5Z,8Z,11Z,14Z)/22:5(4Z,7Z,10Z,13Z,16Z)) (SMP20443); De Novo Triacylglycerol Biosynthesis TG(24:0/20:4(5Z,8Z,11Z,14Z)/22:5(7Z,10Z,13Z,16Z,19Z)) (SMP20448); De Novo Triacylglycerol Biosynthesis TG(24:0/20:4(5Z,8Z,11Z,14Z)/22:6(4Z,7Z,10Z,13Z,16Z,19Z)) (SMP20449); De Novo Triacylglycerol Biosynthesis TG(24:0/20:4(5Z,8Z,11Z,14Z)/24:0) (SMP20429); De Novo Triacylglycerol Biosynthesis TG(24:0/20:4(5Z,8Z,11Z,14Z)/24:1(15Z)) (SMP20437); De Novo Triacylglycerol Biosynthesis TG(24:0/20:4(8Z,11Z,14Z,17Z)/14:1(9Z)) (SMP20556); De Novo Triacylglycerol Biosynthesis TG(24:0/20:4(8Z,11Z,14Z,17Z)/16:1(9Z)) (SMP20557); De Novo Triacylglycerol Biosynthesis TG(24:0/20:4(8Z,11Z,14Z,17Z)/18:1(11Z)) (SMP20558); De Novo Triacylglycerol Biosynthesis TG(24:0/20:4(8Z,11Z,14Z,17Z)/18:1(9Z)) (SMP20559); De Novo Triacylglycerol Biosynthesis TG(24:0/20:4(8Z,11Z,14Z,17Z)/18:2(9Z,12Z)) (SMP20564); De Novo Triacylglycerol Biosynthesis TG(24:0/20:4(8Z,11Z,14Z,17Z)/18:3(6Z,9Z,12Z)) (SMP20565); De Novo Triacylglycerol Biosynthesis TG(24:0/20:4(8Z,11Z,14Z,17Z)/18:3(9Z,12Z,15Z)) (SMP20570); De Novo Triacylglycerol Biosynthesis TG(24:0/20:4(8Z,11Z,14Z,17Z)/18:4(6Z,9Z,12Z,15Z)) (SMP20571); De Novo Triacylglycerol Biosynthesis TG(24:0/20:4(8Z,11Z,14Z,17Z)/20:1(11Z)) (SMP20560); De Novo Triacylglycerol Biosynthesis TG(24:0/20:4(8Z,11Z,14Z,17Z)/20:2(11Z,14Z)) (SMP37045); De Novo Triacylglycerol Biosynthesis TG(24:0/20:4(8Z,11Z,14Z,17Z)/20:3(5Z,8Z,11Z)) (SMP20561); De Novo Triacylglycerol Biosynthesis TG(24:0/20:4(8Z,11Z,14Z,17Z)/20:3(8Z,11Z,14Z)) (SMP37046); De Novo Triacylglycerol Biosynthesis TG(24:0/20:4(8Z,11Z,14Z,17Z)/20:4(5Z,8Z,11Z,14Z)) (SMP20566); De Novo Triacylglycerol Biosynthesis TG(24:0/20:4(8Z,11Z,14Z,17Z)/20:4(8Z,11Z,14Z,17Z)) (SMP20572); De Novo Triacylglycerol Biosynthesis TG(24:0/20:4(8Z,11Z,14Z,17Z)/20:5(5Z,8Z,11Z,14Z,17Z)) (SMP20573); De Novo Triacylglycerol Biosynthesis TG(24:0/20:4(8Z,11Z,14Z,17Z)/22:1(13Z)) (SMP20562); De Novo Triacylglycerol Biosynthesis TG(24:0/20:4(8Z,11Z,14Z,17Z)/22:2(13Z,16Z)) (SMP20567); De Novo Triacylglycerol Biosynthesis TG(24:0/20:4(8Z,11Z,14Z,17Z)/22:4(7Z,10Z,13Z,16Z)) (SMP20568); De Novo Triacylglycerol Biosynthesis TG(24:0/20:4(8Z,11Z,14Z,17Z)/22:5(4Z,7Z,10Z,13Z,16Z)) (SMP20569); De Novo Triacylglycerol Biosynthesis TG(24:0/20:4(8Z,11Z,14Z,17Z)/22:5(7Z,10Z,13Z,16Z,19Z)) (SMP20574); De Novo Triacylglycerol Biosynthesis TG(24:0/20:4(8Z,11Z,14Z,17Z)/22:6(4Z,7Z,10Z,13Z,16Z,19Z)) (SMP20575); De Novo Triacylglycerol Biosynthesis TG(24:0/20:4(8Z,11Z,14Z,17Z)/24:0) (SMP20555); De Novo Triacylglycerol Biosynthesis TG(24:0/20:4(8Z,11Z,14Z,17Z)/24:1(15Z)) (SMP20563); De Novo Triacylglycerol Biosynthesis TG(24:0/20:5(5Z,8Z,11Z,14Z,17Z)/14:1(9Z)) (SMP20577); De Novo Triacylglycerol Biosynthesis TG(24:0/20:5(5Z,8Z,11Z,14Z,17Z)/16:1(9Z)) (SMP20578); De Novo Triacylglycerol Biosynthesis TG(24:0/20:5(5Z,8Z,11Z,14Z,17Z)/18:1(11Z)) (SMP20579); De Novo Triacylglycerol Biosynthesis TG(24:0/20:5(5Z,8Z,11Z,14Z,17Z)/18:1(9Z)) (SMP20580); De Novo Triacylglycerol Biosynthesis TG(24:0/20:5(5Z,8Z,11Z,14Z,17Z)/18:2(9Z,12Z)) (SMP20585); De Novo Triacylglycerol Biosynthesis TG(24:0/20:5(5Z,8Z,11Z,14Z,17Z)/18:3(6Z,9Z,12Z)) (SMP20586); De Novo Triacylglycerol Biosynthesis TG(24:0/20:5(5Z,8Z,11Z,14Z,17Z)/18:3(9Z,12Z,15Z)) (SMP20591); De Novo Triacylglycerol Biosynthesis TG(24:0/20:5(5Z,8Z,11Z,14Z,17Z)/18:4(6Z,9Z,12Z,15Z)) (SMP20592); De Novo Triacylglycerol Biosynthesis TG(24:0/20:5(5Z,8Z,11Z,14Z,17Z)/20:1(11Z)) (SMP20581); De Novo Triacylglycerol Biosynthesis TG(24:0/20:5(5Z,8Z,11Z,14Z,17Z)/20:2(11Z,14Z)) (SMP37047); De Novo Triacylglycerol Biosynthesis TG(24:0/20:5(5Z,8Z,11Z,14Z,17Z)/20:3(5Z,8Z,11Z)) (SMP20582); De Novo Triacylglycerol Biosynthesis TG(24:0/20:5(5Z,8Z,11Z,14Z,17Z)/20:3(8Z,11Z,14Z)) (SMP37048); De Novo Triacylglycerol Biosynthesis TG(24:0/20:5(5Z,8Z,11Z,14Z,17Z)/20:4(5Z,8Z,11Z,14Z)) (SMP20587); De Novo Triacylglycerol Biosynthesis TG(24:0/20:5(5Z,8Z,11Z,14Z,17Z)/20:4(8Z,11Z,14Z,17Z)) (SMP20593); De Novo Triacylglycerol Biosynthesis TG(24:0/20:5(5Z,8Z,11Z,14Z,17Z)/20:5(5Z,8Z,11Z,14Z,17Z)) (SMP20594); De Novo Triacylglycerol Biosynthesis TG(24:0/20:5(5Z,8Z,11Z,14Z,17Z)/22:1(13Z)) (SMP20583); De Novo Triacylglycerol Biosynthesis TG(24:0/20:5(5Z,8Z,11Z,14Z,17Z)/22:2(13Z,16Z)) (SMP20588); De Novo Triacylglycerol Biosynthesis TG(24:0/20:5(5Z,8Z,11Z,14Z,17Z)/22:4(7Z,10Z,13Z,16Z)) (SMP20589); De Novo Triacylglycerol Biosynthesis TG(24:0/20:5(5Z,8Z,11Z,14Z,17Z)/22:5(4Z,7Z,10Z,13Z,16Z)) (SMP20590); De Novo Triacylglycerol Biosynthesis TG(24:0/20:5(5Z,8Z,11Z,14Z,17Z)/22:5(7Z,10Z,13Z,16Z,19Z)) (SMP20595); De Novo Triacylglycerol Biosynthesis TG(24:0/20:5(5Z,8Z,11Z,14Z,17Z)/22:6(4Z,7Z,10Z,13Z,16Z,19Z)) (SMP20596); De Novo Triacylglycerol Biosynthesis TG(24:0/20:5(5Z,8Z,11Z,14Z,17Z)/24:0) (SMP20576); De Novo Triacylglycerol Biosynthesis TG(24:0/20:5(5Z,8Z,11Z,14Z,17Z)/24:1(15Z)) (SMP20584); De Novo Triacylglycerol Biosynthesis TG(24:0/22:0/14:1(9Z)) (SMP20178); De Novo Triacylglycerol Biosynthesis TG(24:0/22:0/16:1(9Z)) (SMP20179); De Novo Triacylglycerol Biosynthesis TG(24:0/22:0/18:1(11Z)) (SMP20180); De Novo Triacylglycerol Biosynthesis TG(24:0/22:0/18:1(9Z)) (SMP20181); De Novo Triacylglycerol Biosynthesis TG(24:0/22:0/18:2(9Z,12Z)) (SMP20186); De Novo Triacylglycerol Biosynthesis TG(24:0/22:0/18:3(6Z,9Z,12Z)) (SMP20187); De Novo Triacylglycerol Biosynthesis TG(24:0/22:0/18:3(9Z,12Z,15Z)) (SMP20192); De Novo Triacylglycerol Biosynthesis TG(24:0/22:0/18:4(6Z,9Z,12Z,15Z)) (SMP20193); De Novo Triacylglycerol Biosynthesis TG(24:0/22:0/20:1(11Z)) (SMP20182); De Novo Triacylglycerol Biosynthesis TG(24:0/22:0/20:2(11Z,14Z)) (SMP37049); De Novo Triacylglycerol Biosynthesis TG(24:0/22:0/20:3(5Z,8Z,11Z)) (SMP20183); De Novo Triacylglycerol Biosynthesis TG(24:0/22:0/20:3(8Z,11Z,14Z)) (SMP37050); De Novo Triacylglycerol Biosynthesis TG(24:0/22:0/20:4(5Z,8Z,11Z,14Z)) (SMP20188); De Novo Triacylglycerol Biosynthesis TG(24:0/22:0/20:4(8Z,11Z,14Z,17Z)) (SMP20194); De Novo Triacylglycerol Biosynthesis TG(24:0/22:0/20:5(5Z,8Z,11Z,14Z,17Z)) (SMP20195); De Novo Triacylglycerol Biosynthesis TG(24:0/22:0/22:1(13Z)) (SMP20184); De Novo Triacylglycerol Biosynthesis TG(24:0/22:0/22:2(13Z,16Z)) (SMP20189); De Novo Triacylglycerol Biosynthesis TG(24:0/22:0/22:4(7Z,10Z,13Z,16Z)) (SMP20190); De Novo Triacylglycerol Biosynthesis TG(24:0/22:0/22:5(4Z,7Z,10Z,13Z,16Z)) (SMP20191); De Novo Triacylglycerol Biosynthesis TG(24:0/22:0/22:5(7Z,10Z,13Z,16Z,19Z)) (SMP20196); De Novo Triacylglycerol Biosynthesis TG(24:0/22:0/22:6(4Z,7Z,10Z,13Z,16Z,19Z)) (SMP20197); De Novo Triacylglycerol Biosynthesis TG(24:0/22:0/24:0) (SMP20177); De Novo Triacylglycerol Biosynthesis TG(24:0/22:0/24:1(15Z)) (SMP20185); De Novo Triacylglycerol Biosynthesis TG(24:0/22:1(13Z)/14:1(9Z)) (SMP20346); De Novo Triacylglycerol Biosynthesis TG(24:0/22:1(13Z)/16:1(9Z)) (SMP20347); De Novo Triacylglycerol Biosynthesis TG(24:0/22:1(13Z)/18:1(11Z)) (SMP20348); De Novo Triacylglycerol Biosynthesis TG(24:0/22:1(13Z)/18:1(9Z)) (SMP20349); De Novo Triacylglycerol Biosynthesis TG(24:0/22:1(13Z)/18:2(9Z,12Z)) (SMP20354); De Novo Triacylglycerol Biosynthesis TG(24:0/22:1(13Z)/18:3(6Z,9Z,12Z)) (SMP20355); De Novo Triacylglycerol Biosynthesis TG(24:0/22:1(13Z)/18:3(9Z,12Z,15Z)) (SMP20360); De Novo Triacylglycerol Biosynthesis TG(24:0/22:1(13Z)/18:4(6Z,9Z,12Z,15Z)) (SMP20361); De Novo Triacylglycerol Biosynthesis TG(24:0/22:1(13Z)/20:1(11Z)) (SMP20350); De Novo Triacylglycerol Biosynthesis TG(24:0/22:1(13Z)/20:2(11Z,14Z)) (SMP37051); De Novo Triacylglycerol Biosynthesis TG(24:0/22:1(13Z)/20:3(5Z,8Z,11Z)) (SMP20351); De Novo Triacylglycerol Biosynthesis TG(24:0/22:1(13Z)/20:3(8Z,11Z,14Z)) (SMP37052); De Novo Triacylglycerol Biosynthesis TG(24:0/22:1(13Z)/20:4(5Z,8Z,11Z,14Z)) (SMP20356); De Novo Triacylglycerol Biosynthesis TG(24:0/22:1(13Z)/20:4(8Z,11Z,14Z,17Z)) (SMP20362); De Novo Triacylglycerol Biosynthesis TG(24:0/22:1(13Z)/20:5(5Z,8Z,11Z,14Z,17Z)) (SMP20363); De Novo Triacylglycerol Biosynthesis TG(24:0/22:1(13Z)/22:1(13Z)) (SMP20352); De Novo Triacylglycerol Biosynthesis TG(24:0/22:1(13Z)/22:2(13Z,16Z)) (SMP20357); De Novo Triacylglycerol Biosynthesis TG(24:0/22:1(13Z)/22:4(7Z,10Z,13Z,16Z)) (SMP20358); De Novo Triacylglycerol Biosynthesis TG(24:0/22:1(13Z)/22:5(4Z,7Z,10Z,13Z,16Z)) (SMP20359); De Novo Triacylglycerol Biosynthesis TG(24:0/22:1(13Z)/22:5(7Z,10Z,13Z,16Z,19Z)) (SMP20364); De Novo Triacylglycerol Biosynthesis TG(24:0/22:1(13Z)/22:6(4Z,7Z,10Z,13Z,16Z,19Z)) (SMP20365); De Novo Triacylglycerol Biosynthesis TG(24:0/22:1(13Z)/24:0) (SMP20345); De Novo Triacylglycerol Biosynthesis TG(24:0/22:1(13Z)/24:1(15Z)) (SMP20353); De Novo Triacylglycerol Biosynthesis TG(24:0/22:2(13Z,16Z)/14:1(9Z)) (SMP20451); De Novo Triacylglycerol Biosynthesis TG(24:0/22:2(13Z,16Z)/16:1(9Z)) (SMP20452); De Novo Triacylglycerol Biosynthesis TG(24:0/22:2(13Z,16Z)/18:1(11Z)) (SMP20453); De Novo Triacylglycerol Biosynthesis TG(24:0/22:2(13Z,16Z)/18:1(9Z)) (SMP20454); De Novo Triacylglycerol Biosynthesis TG(24:0/22:2(13Z,16Z)/18:2(9Z,12Z)) (SMP20459); De Novo Triacylglycerol Biosynthesis TG(24:0/22:2(13Z,16Z)/18:3(6Z,9Z,12Z)) (SMP20460); De Novo Triacylglycerol Biosynthesis TG(24:0/22:2(13Z,16Z)/18:3(9Z,12Z,15Z)) (SMP20465); De Novo Triacylglycerol Biosynthesis TG(24:0/22:2(13Z,16Z)/18:4(6Z,9Z,12Z,15Z)) (SMP20466); De Novo Triacylglycerol Biosynthesis TG(24:0/22:2(13Z,16Z)/20:1(11Z)) (SMP20455); De Novo Triacylglycerol Biosynthesis TG(24:0/22:2(13Z,16Z)/20:2(11Z,14Z)) (SMP37053); De Novo Triacylglycerol Biosynthesis TG(24:0/22:2(13Z,16Z)/20:3(5Z,8Z,11Z)) (SMP20456); De Novo Triacylglycerol Biosynthesis TG(24:0/22:2(13Z,16Z)/20:3(8Z,11Z,14Z)) (SMP37054); De Novo Triacylglycerol Biosynthesis TG(24:0/22:2(13Z,16Z)/20:4(5Z,8Z,11Z,14Z)) (SMP20461); De Novo Triacylglycerol Biosynthesis TG(24:0/22:2(13Z,16Z)/20:4(8Z,11Z,14Z,17Z)) (SMP20467); De Novo Triacylglycerol Biosynthesis TG(24:0/22:2(13Z,16Z)/20:5(5Z,8Z,11Z,14Z,17Z)) (SMP20468); De Novo Triacylglycerol Biosynthesis TG(24:0/22:2(13Z,16Z)/22:1(13Z)) (SMP20457); De Novo Triacylglycerol Biosynthesis TG(24:0/22:2(13Z,16Z)/22:2(13Z,16Z)) (SMP20462); De Novo Triacylglycerol Biosynthesis TG(24:0/22:2(13Z,16Z)/22:4(7Z,10Z,13Z,16Z)) (SMP20463); De Novo Triacylglycerol Biosynthesis TG(24:0/22:2(13Z,16Z)/22:5(4Z,7Z,10Z,13Z,16Z)) (SMP20464); De Novo Triacylglycerol Biosynthesis TG(24:0/22:2(13Z,16Z)/22:5(7Z,10Z,13Z,16Z,19Z)) (SMP20469); De Novo Triacylglycerol Biosynthesis TG(24:0/22:2(13Z,16Z)/22:6(4Z,7Z,10Z,13Z,16Z,19Z)) (SMP20470); De Novo Triacylglycerol Biosynthesis TG(24:0/22:2(13Z,16Z)/24:0) (SMP20450); De Novo Triacylglycerol Biosynthesis TG(24:0/22:2(13Z,16Z)/24:1(15Z)) (SMP20458); De Novo Triacylglycerol Biosynthesis TG(24:0/22:4(7Z,10Z,13Z,16Z)/14:1(9Z)) (SMP20472)